Pathway: Folate biosynthesis - Paenibacillus sp. YPG26
KEGG pathway payg00790
Organism: Paenibacillus sp. YPG26 (Prokaryotes > Bacteria > Bacilli > Paenibacillus)
Projected from a reference pathway through KEGG orthologs, so not all of it need apply to this organism.
Only part of this genome's gene assignments is listed here.
Class: Metabolism > Metabolism of cofactors and vitamins

## PreQ1 biosynthesis, GTP => 7-Aminomethyl-7-deazaguanine (module M00988, complete in this genome)
1) GTP => Formamidopyrimidine nucleoside triphosphate. GTP + H2O <=> Formamidopyrimidine nucleoside triphosphate (R00428, EC 3.5.4.16). Catalysed by GTP cyclohydrolase IA: folE (LDO05_03125).
2) Formamidopyrimidine nucleoside triphosphate => 2,5-Diaminopyrimidine nucleoside triphosphate. Formamidopyrimidine nucleoside triphosphate + H2O <=> 2,5-Diaminopyrimidine nucleoside triphosphate + Formate (R05046, EC 3.5.4.16). Catalysed by GTP cyclohydrolase IA: folE.
3) 2,5-Diaminopyrimidine nucleoside triphosphate <=> 2,5-Diamino-6-(5'-triphosphoryl-3',4'-trihydroxy-2'-oxopentyl)-amino-4-oxopyrimidine (R05048, EC 3.5.4.16). Catalysed by GTP cyclohydrolase IA: folE.
4) 2,5-Diamino-6-(5'-triphosphoryl-3',4'-trihydroxy-2'-oxopentyl)-amino-4-oxopyrimidine => 7,8-Dihydroneopterin 3'-triphosphate. 7,8-Dihydroneopterin 3'-triphosphate + H2O <=> 2,5-Diamino-6-(5'-triphosphoryl-3',4'-trihydroxy-2'-oxopentyl)-amino-4-oxopyrimidine (R04639, EC 3.5.4.16). Catalysed by GTP cyclohydrolase IA: folE.
5) 7,8-Dihydroneopterin 3'-triphosphate => 6-Carboxy-5,6,7,8-tetrahydropterin. 7,8-Dihydroneopterin 3'-triphosphate + H2O <=> 6-Carboxy-5,6,7,8-tetrahydropterin + Acetaldehyde + Triphosphate (R09959, EC 4.1.2.50). Catalysed by 6-pyruvoyltetrahydropterin/6-carboxytetrahydropterin synthase: queD (LDO05_04895).
6) 6-Carboxy-5,6,7,8-tetrahydropterin => 7-Carboxy-7-carbaguanine. 6-Carboxy-5,6,7,8-tetrahydropterin <=> 7-Carboxy-7-carbaguanine + Ammonia (R10002, EC 4.3.99.3). Catalysed by 7-carboxy-7-deazaguanine synthase: queE (LDO05_04890).
7) 7-Carboxy-7-carbaguanine => 7-Cyano-7-carbaguanine. Reaction R09978.
8) 7-Cyano-7-carbaguanine => 7-Aminomethyl-7-carbaguanine. 7-Aminomethyl-7-carbaguanine + 2 NADP+ <=> 7-Cyano-7-carbaguanine + 2 NADPH + 2 H+ (R07605, EC 1.7.1.13). Catalysed by 7-cyano-7-deazaguanine reductase: queF (LDO05_04885).

## Further reactions
- 7,8-Dihydroneopterin => 6-(Hydroxymethyl)-7,8-dihydropterin. 7,8-Dihydroneopterin <=> Glycolaldehyde + 6-(Hydroxymethyl)-7,8-dihydropterin (R03504, EC 4.1.2.25). Catalysed by 7,8-dihydroneopterin aldolase/epimerase/oxygenase: folB (LDO05_00345).
- 6-(Hydroxymethyl)-7,8-dihydropterin => 6-Hydroxymethyl-7,8-dihydropterin diphosphate. ATP + 6-(Hydroxymethyl)-7,8-dihydropterin <=> AMP + 6-Hydroxymethyl-7,8-dihydropterin diphosphate (R03503, EC 2.7.6.3). Catalysed by 2-amino-4-hydroxy-6-hydroxymethyldihydropteridine diphosphokinase: folK (LDO05_00350).
- 6-(Hydroxymethyl)-7,8-dihydropterin => Dihydropteroate. 6-(Hydroxymethyl)-7,8-dihydropterin + 4-Aminobenzoate <=> Dihydropteroate + H2O (R03066, EC 2.5.1.15). Catalysed by dihydropteroate synthase: folP (LDO05_00340).
- 6-Hydroxymethyl-7,8-dihydropterin diphosphate => Dihydropteroate. 6-Hydroxymethyl-7,8-dihydropterin diphosphate + 4-Aminobenzoate <=> Diphosphate + Dihydropteroate (R03067, EC 2.5.1.15). Catalysed by dihydropteroate synthase: folP.
- 7,8-Dihydroneopterin 3'-triphosphate => 6-Pyruvoyltetrahydropterin. 7,8-Dihydroneopterin 3'-triphosphate <=> 6-Pyruvoyltetrahydropterin + Triphosphate (R04286, EC 4.2.3.12). Catalysed by 6-pyruvoyltetrahydropterin/6-carboxytetrahydropterin synthase: queD.
- GTP => (8S)-3',8-Cyclo-7,8-dihydroguanosine 5'-triphosphate. GTP + S-Adenosyl-L-methionine + Reduced acceptor <=> (8S)-3',8-Cyclo-7,8-dihydroguanosine 5'-triphosphate + 5'-Deoxyadenosine + L-Methionine + Acceptor (R09394, EC 4.1.99.22). Catalysed by GTP 3',8-cyclase: moaA (LDO05_16970).
- (8S)-3',8-Cyclo-7,8-dihydroguanosine 5'-triphosphate => Precursor Z. (8S)-3',8-Cyclo-7,8-dihydroguanosine 5'-triphosphate + H2O <=> Precursor Z + Diphosphate (R11372, EC 4.6.1.17). Catalysed by cyclic pyranopterin monophosphate synthase: moaC (LDO05_04285).
- Molybdopterin => Adenylated molybdopterin. ATP + Molybdopterin <=> Diphosphate + Adenylated molybdopterin (R09726, EC 2.7.7.75). Catalysed by molybdopterin adenylyltransferase: LDO05_11720.
- 7,8-Dihydroneopterin => 7,8-Dihydroxanthopterin. 7,8-Dihydroneopterin + Oxygen <=> 7,8-Dihydroxanthopterin + Formate + Glycolaldehyde (R11037, EC 1.13.11.81). Catalysed by 7,8-dihydroneopterin aldolase/epimerase/oxygenase: folB.
- 7,8-Dihydroneopterin <=> 7,8-Dihydromonapterin (R11073, EC 5.1.99.8). Catalysed by 7,8-dihydroneopterin aldolase/epimerase/oxygenase: folB.
- Chorismate => 4-Amino-4-deoxychorismate. Chorismate + 2 L-Glutamine + H2O <=> 4-Amino-4-deoxychorismate + 2 L-Glutamate + Ammonia (R12939, EC 2.6.1.123). Catalysed by 4-amino-4-deoxychorismate synthase (2-amino-4-deoxychorismate-forming) component II: pabA (LDO05_00330).

## Modules complete in this genome
- PreQ1 biosynthesis, GTP => 7-Aminomethyl-7-deazaguanine (M00988)
